One subsystem of 857099.9 (emmamglass/PATHGENN), a genome-scale metabolic model of Streptococcus mutans OMZ175: 3 reactions and 4 genes.
The model file names no subsystems; reactions are grouped by the subsystem or pathway that their identifiers have in BiGG, VMH, KEGG or MetaCyc, so a group may be only a fragment of its pathway.
The model names genes by KEGG entries, such as grs:C7S20_18170. These are probably homologs, not this organism's own genes.

- Trinitrotoluene + 2 NADPH + 2 H+ <=> 4-Hydroxylamino-2,6-dinitrotoluene + H2O + 2 NADP in the cytosol. rxn07804 (EC 1.-.-.-), encoded by grs:C7S20_18170 or lby:Lbys_2144 or mup:A0256_05250 or caph:CGC49_06600.
- 2 NADH + 2 H+ + Trinitrotoluene <=> H2O + 2 NAD + 4-Hydroxylamino-2,6-dinitrotoluene in the cytosol. rxn07807 (EC 1.-.-.-), encoded by grs:C7S20_18170 or lby:Lbys_2144 or mup:A0256_05250 or caph:CGC49_06600.
- 2 NADH + 2 H+ + Trinitrotoluene <=> 2-Hydroxylamino-4,6-dinitrotoluene + H2O + 2 NAD in the cytosol. rxn07832 (EC 1.-.-.-), encoded by grs:C7S20_18170 or lby:Lbys_2144 or mup:A0256_05250 or caph:CGC49_06600.

Subsystem: Nitrotoluene degradation